Anthocyanin biosynthesis in Limosilactobacillus reuteri subsp. suis
Subsystem of Lactobacillus reuteri ATCC 53608 (Tjmoutinho/Lactobacillus), a genome-scale metabolic model of Limosilactobacillus reuteri subsp. suis. It holds 6 reactions and 1 gene.
The model file names no subsystems; reactions are grouped by the subsystem or pathway that their identifiers have in BiGG, VMH, KEGG or MetaCyc, so a group may be only a fragment of its pathway.

- 4-Coumaroyl-CoA + Pelargonin <-> CoA + Pelargonidin 3-O-beta-D-glucoside 5-O-(6-coumaroyl-beta-D-glucoside) in the cytosol. hydroxycinnamoyl-CoA:anthocyanidin 3,5-diglucoside 5-O-glucoside-6'''-O-hydroxycinnamoyltransferase (EC 2.3.1.153), encoded by 927703_._3_._peg_._453.
- Caffeoyl-CoA + Cyanin <-> CoA + Cyanidin 3-glucoside 5-caffeoylglucoside in the cytosol. hydroxycinnamoyl-CoA:anthocyanidin 3,5-diglucoside 5-O-glucoside-6'''-O-hydroxycinnamoyltransferase (EC 2.3.1.153), encoded by 927703_._3_._peg_._453.
- Caffeoyl-CoA + Delphin <-> CoA + Delphinidin 3-glucoside 5-caffoyl-glucoside in the cytosol. hydroxycinnamoyl-CoA:anthocyanidin 3,5-diglucoside 5-O-glucoside-6'''-O-hydroxycinnamoyltransferase (EC 2.3.1.153), encoded by 927703_._3_._peg_._453.
- 4-Coumaroyl-CoA + Delphin <-> CoA + Delphinidin 3-O-beta-D-glucoside 5-O-(6-coumaroyl-beta-D-glucoside) in the cytosol. hydroxycinnamoyl-CoA:anthocyanidin 3,5-diglucoside 5-O-glucoside-6'''-O-hydroxycinnamoyltransferase (EC 2.3.1.153), encoded by 927703_._3_._peg_._453.
- Caffeoyl-CoA + Pelargonin <-> CoA + Pelargonidin 3-glucoside 5-caffeoylglucoside in the cytosol. hydroxycinnamoyl-CoA:anthocyanidin 3,5-diglucoside 5-O-glucoside-6'''-O-hydroxycinnamoyltransferase (EC 2.3.1.153), encoded by 927703_._3_._peg_._453.
- 4-Coumaroyl-CoA + Cyanin <-> CoA + Cyanidin 3-O-beta-D-glucoside 5-O-(6-coumaroyl-beta-D-glucoside) in the cytosol. hydroxycinnamoyl-CoA:anthocyanidin 3,5-diglucoside 5-O-glucoside-6'''-O-hydroxycinnamoyltransferase (EC 2.3.1.153), encoded by 927703_._3_._peg_._453.